Fatty acid synthesis in an organism or community that the file does not name
Subsystem of SRR9222231.asm1 (Gibbons-Lab/2021_microbiome_course_data), a genome-scale metabolic model of an organism or community that the file does not name. It holds 4 reactions and 6 genes.
The model file names no subsystems; reactions are grouped by the subsystem or pathway that their identifiers have in BiGG, VMH, KEGG or MetaCyc, so a group may be only a fragment of its pathway.

- Dodecanoyl-ACP (n-C12:0ACP) + 2 H+ + Malonyl-[acyl-carrier protein] + Nicotinamide adenine dinucleotide phosphate - reduced => Acyl carrier protein + CO2 + H2O + Nicotinamide adenine dinucleotide phosphate + Cis-tetradec-7-enoyl-[acyl-carrier protein] (n-C14:1) in the cytosol. Fatty acid biosynthesis (n-C14:1), encoded by (k79_102_225 and k79_102_226 and k79_102_228 and k79_102_229) or (k79_102_225 and k79_102_226 and k79_102_227 and k79_102_228 and k79_102_229). MetaNetX MNXR99417.
- Acetyl-CoA + 23 H+ + 8 Malonyl CoA + 16 Nicotinamide adenine dinucleotide phosphate - reduced => 8 CO2 + 9 Coenzyme A + 7 H2O + 16 Nicotinamide adenine dinucleotide phosphate + Octadecanoate (n-C18:0) in the cytosol. B-ketoacyl synthetase (octadecanoate) (EC 2.3.1.41), encoded by (k79_102_224 and k79_102_226 and k79_102_227 and k79_102_228) or (k79_102_224 and k79_102_226 and k79_102_227 and k79_102_228 and k79_102_229). MetaNetX MNXR100911.
- Acetyl-CoA + 22 H+ + 8 Malonyl CoA + 15 Nicotinamide adenine dinucleotide phosphate - reduced => 8 CO2 + 9 Coenzyme A + 7 H2O + 15 Nicotinamide adenine dinucleotide phosphate + Octadecenoate (n-C18:1) in the cytosol. B-ketoacyl synthetase (n-C18:1), encoded by (k79_102_224 and k79_102_226 and k79_102_227 and k79_102_228) or (k79_102_224 and k79_102_226 and k79_102_227 and k79_102_228 and k79_102_229). MetaNetX MNXR100915.
- Acetyl-CoA + 19 H+ + 7 Malonyl CoA + 13 Nicotinamide adenine dinucleotide phosphate - reduced => 7 CO2 + 8 Coenzyme A + 6 H2O + Hexadecenoate (n-C16:1) + 13 Nicotinamide adenine dinucleotide phosphate in the cytosol. B-ketoacyl synthetase (n-C16:1), encoded by (k79_102_224 and k79_102_226 and k79_102_227 and k79_102_228) or (k79_102_224 and k79_102_226 and k79_102_227 and k79_102_228 and k79_102_229). MetaNetX MNXR100923.

Genes: k79_102_225, k79_102_226, k79_102_228, k79_102_229, k79_102_227, k79_102_224